Carotenoid biosynthesis in Mycobacterium intracellulare MOTT-02
Subsystem of Path2Models BMID000000141303, a genome-scale metabolic model of Mycobacterium intracellulare MOTT-02. It holds 6 reactions and 2 genes.
The model assigns no subsystems; reactions are grouped by the KEGG pathway of their KEGG reaction, so a group may be only a fragment of its pathway. Arrows are two-way because the pipeline did not curate directions.

1. R07858 (MNXR17618_i)
   Isorenieratene <=> beta-Isorenieratene  (intracellular)
   Genes: OCO_37120
   KEGG R07858

2. R07857 (MNXR17617_i)
   all-trans-beta-carotene <=> beta-Isorenieratene  (intracellular)
   Genes: OCO_37120
   KEGG R07857

3. R07541 (MNXR17379_i)
   gamma-carotene <=> Chlorobactene  (intracellular)
   Genes: OCO_37120
   KEGG R07541

4. Geranylgeranyl-diphosphate:geranylgeranyl-diphosphate geranylgeranyltransferase (MNXR57020_i), EC 2.5.1.32, 2.5.1.99
   2 Geranylgeranyl diphosphate <=> diphosphate(3-) + (1R,2R,3R)-prephytoene diphosphate  (intracellular)
   Genes: OCO_37080
   KEGG R02065

5. prephytoene diphosphate:geranylgeranyl-diphosphate geranylgeranyltransferase (MNXR15602_i), EC 2.5.1.32
   diphosphate(3-) + 15-cis-phytoene <=> (1R,2R,3R)-prephytoene diphosphate  (intracellular)
   Genes: OCO_37080
   KEGG R04218

6. prephytoene diphosphate:geranylgeranyl-diphosphate geranylgeranyltransferase (MNXR8603_i), EC 2.5.1.32, 2.5.1.99
   diphosphate(3-) + all-trans-phytoene <=> (1R,2R,3R)-prephytoene diphosphate  (intracellular)
   Genes: OCO_37080
   KEGG R07270